poly(3-O-beta-D-glucopyranosyl-N-acetylgalactosamine 1-phosphate) wall teichoic acid biosynthesis in an organism or community that the file does not name
Subsystem of CAG-269_sp944387495 (ParkinsonLab/Chicken_microbiome), a genome-scale metabolic model of an organism or community that the file does not name. It holds 4 reactions and 5 genes.

1. ATP phosphohydrolase (protein-secreting), EC 7.6.2.2, 3.6.3.44
   H2O + ATP => Phosphate + H+ + ADP  (cytosol)
   Genes: (k141_151_2029_3063 or k141_243_9495_10943 or k141_87_2207_3781) and (k141_482_24_1688 or k141_87_3849_5627)

2. Teichoic acid (unsubstituted) export, EC 7.5.2.4, 3.6.3.40
   Prenol-45n teichoic acid + Peptidoglycan polymer (n-1 subunits) <=> H+ + Undecaprenylphosphate + glycerol teichoic acid (n=45), linked, unsubstituted  (cytosol)
   Genes: k141_151_2029_3063

3. Teichoic acid (glucose substituted) export, EC 7.5.2.4, 3.6.3.40
   Peptidoglycan polymer (n-1 subunits) + Prenol-45n teichoic acid-glucose substituted <=> H+ + Undecaprenylphosphate + glycerol teichoic acid (n=45), linked, glucose substituted  (cytosol)
   Genes: k141_151_2029_3063

4. Teichoic acid (D-alanine substituted) export, EC 7.5.2.4, 3.6.3.40
   Peptidoglycan polymer (n-1 subunits) + Prenol-45n teichoic acid-alanine substituted <=> H+ + Undecaprenylphosphate + glycerol teichoic acid (n=45), linked, D-ala substituted  (cytosol)
   Genes: k141_151_2029_3063

Genes: k141_151_2029_3063, k141_243_9495_10943, k141_87_2207_3781, k141_482_24_1688, k141_87_3849_5627